Cardiolipin Biosynthesis CL(22:6(4Z,7Z,10Z,13Z,16Z,19Z)/18:2(9Z,12Z)/22:6(4Z,7Z,10Z,13Z,16Z,19Z)/22:5(7Z,10Z,13Z,16Z,19Z)) (SMP0030210, PW031088)

Organism: Homo sapiens
Category: Metabolic

Summary:
Cardiolipin (CL) is an important component of the inner mitochondrial membrane where it constitutes about 20% of the total lipid composition. It is essential for the optimal function of numerous enzymes that are involved in mitochondrial energy metabolism. (Wikipedia) Cardiolipin biosynthesis occurs mainly in the mitochondria, but there also exists an alternative synthesis route for CDP-diacylglycerol that takes place in the endoplasmic reticulum. This second route may supplement this pathway. All membrane-localized enzymes are coloured dark green in the image. First, dihydroxyacetone phosphate (or glycerone phosphate) from glycolysis is used by the cytosolic enzyme glycerol-3-phosphate dehydrogenase [NAD(+)] to synthesize sn-glycerol 3-phosphate. Second, the mitochondrial outer membrane enzyme glycerol-3-phosphate acyltransferase esterifies an acyl-group to the sn-1 position of sn-glycerol 3-phosphate to form 1-acyl-sn-glycerol 3-phosphate (lysophosphatidic acid or LPA). Third, the enzyme 1-acyl-sn-glycerol-3-phosphate acyltransferase converts LPA into phosphatidic acid (PA or 1,2-diacyl-sn-glycerol 3-phosphate) by esterifying an acyl-group to the sn-2 position of the glycerol backbone. PA is then transferred to the inner mitochondrial membrane to continue cardiolipin synthesis. Fourth, magnesium-dependent phosphatidate cytidylyltransferase catalyzes the conversion of PA into CDP-diacylglycerol. Fifth, CDP-diacylglycerol--glycerol-3-phosphate 3-phosphatidyltransferase synthesizes phosphatidylglycerophosphate (PGP). Sixth, phosphatidylglycerophosphatase and protein-tyrosine phosphatase dephosphorylates PGP to form phosphatidylglycerol (PG). Last, cardiolipin synthase catalyzes the synthesis of cardiolipin by transferring a phosphatidyl group from a second CDP-diacylglycerol to PG. It requires a divalent metal cation cofactor.

Proteins:
Phosphatidate cytidylyltransferase 2 (CDS2, O95674); Cardiolipin synthase (CRLS1, Q9UJA2); CDP-diacylglycerol--glycerol-3-phosphate 3-phosphatidyltransferase, mitochondrial (PGS1, Q32NB8); Glycerol-3-phosphate acyltransferase 1, mitochondrial (GPAM, Q9HCL2); Glycerol-3-phosphate dehydrogenase [NAD(+)], cytoplasmic (GPD1, P21695); Phosphatidylglycerophosphatase and protein-tyrosine phosphatase 1 (PTPMT1, Q8WUK0); 1-acyl-sn-glycerol-3-phosphate acyltransferase epsilon (AGPAT5, Q9NUQ2)

Metabolites:
CDP-DG(22:6(4Z,7Z,10Z,13Z,16Z,19Z)/18:2(9Z,12Z)); CDP-DG(22:6(4Z,7Z,10Z,13Z,16Z,19Z)/22:5(7Z,10Z,13Z,16Z,19Z)); CL(22:6(4Z,7Z,10Z,13Z,16Z,19Z)/18:2(9Z,12Z)/22:6(4Z,7Z,10Z,13Z,16Z,19Z)/22:5(7Z,10Z,13Z,16Z,19Z)); Coenzyme A; Cytidine monophosphate; Cytidine triphosphate; Dihydroxyacetone phosphate; Docosahexaenoyl-CoA; Glycerol 3-phosphate; Hydrogen Ion; LPA(22:6(4Z,7Z,10Z,13Z,16Z,19Z)/0:0); Linoleoyl-CoA; NAD; NADH; PA(22:6(4Z,7Z,10Z,13Z,16Z,19Z)/18:2(9Z,12Z)); PG(22:6(4Z,7Z,10Z,13Z,16Z,19Z)/18:2(9Z,12Z)); PGP(22:6(4Z,7Z,10Z,13Z,16Z,19Z)/18:2(9Z,12Z)); Phosphate; Pyrophosphate; Water

Reactions:
1. NADH + Dihydroxyacetone phosphate + Hydrogen Ion => NAD + Glycerol 3-phosphate; enzyme: Glycerol-3-phosphate dehydrogenase [NAD(+)], cytoplasmic (GPD1)
2. Docosahexaenoyl-CoA + Glycerol 3-phosphate => Coenzyme A + LPA(22:6(4Z,7Z,10Z,13Z,16Z,19Z)/0:0); enzyme: Glycerol-3-phosphate acyltransferase 1, mitochondrial (GPAM)
3. Linoleoyl-CoA + LPA(22:6(4Z,7Z,10Z,13Z,16Z,19Z)/0:0) => Coenzyme A + PA(22:6(4Z,7Z,10Z,13Z,16Z,19Z)/18:2(9Z,12Z)); enzyme: 1-acyl-sn-glycerol-3-phosphate acyltransferase epsilon (AGPAT5)
4. Cytidine triphosphate + PA(22:6(4Z,7Z,10Z,13Z,16Z,19Z)/18:2(9Z,12Z)) => CDP-DG(22:6(4Z,7Z,10Z,13Z,16Z,19Z)/18:2(9Z,12Z)) + Pyrophosphate; enzyme: Phosphatidate cytidylyltransferase 2 (CDS2); EC 2.7.7.41
5. CDP-DG(22:6(4Z,7Z,10Z,13Z,16Z,19Z)/18:2(9Z,12Z)) + Glycerol 3-phosphate => Cytidine monophosphate + PGP(22:6(4Z,7Z,10Z,13Z,16Z,19Z)/18:2(9Z,12Z)); enzyme: CDP-diacylglycerol--glycerol-3-phosphate 3-phosphatidyltransferase, mitochondrial (PGS1); EC 2.7.8.5
6. Water + PGP(22:6(4Z,7Z,10Z,13Z,16Z,19Z)/18:2(9Z,12Z)) => Phosphate + PG(22:6(4Z,7Z,10Z,13Z,16Z,19Z)/18:2(9Z,12Z)); enzyme: Phosphatidylglycerophosphatase and protein-tyrosine phosphatase 1 (PTPMT1)
7. PG(22:6(4Z,7Z,10Z,13Z,16Z,19Z)/18:2(9Z,12Z)) + CDP-DG(22:6(4Z,7Z,10Z,13Z,16Z,19Z)/22:5(7Z,10Z,13Z,16Z,19Z)) => Cytidine monophosphate + CL(22:6(4Z,7Z,10Z,13Z,16Z,19Z)/18:2(9Z,12Z)/22:6(4Z,7Z,10Z,13Z,16Z,19Z)/22:5(7Z,10Z,13Z,16Z,19Z)); enzyme: Cardiolipin synthase (CRLS1)

Linked pathways:
Glycolysis via Dihydroxyacetone phosphate

References:
PMID 16678169, PMID 21173190, PMID 22409430, PMID 18238778, PMID 16460752, PMID 24549054, PMID 7772607, PMID 14702039, PMID 17974005